Vitamin B2 metabolism in Streptococcus pneumoniae GA47688
Subsystem of AGORA2 Streptococcus pneumoniae GA47688, a genome-scale metabolic model of Streptococcus pneumoniae GA47688, version 2.01. It holds 11 reactions and 9 genes.

- D-ribulose 5-phosphate(2-) → 3,4-dihydroxy-2-butanone 4-phosphate + Formate + H+ in the cytosol. 3,4-Dihydroxy-2-butanone-4-phosphate synthase (EC 4.1.99.12), encoded by 760844.3.175_6.peg.
- 4-(1-D-Ribitylamino)-5-aminouracil + 3,4-dihydroxy-2-butanone 4-phosphate → 6,7-Dimethyl-8-(1-D-ribityl)lumazine + 2 H2O + phosphate in the cytosol. riboflavin synthase (EC 2.5.1.9), encoded by 760844.3.174_8.peg.
- 2 6,7-Dimethyl-8-(1-D-ribityl)lumazine → 4-(1-D-Ribitylamino)-5-aminouracil + Riboflavin in the cytosol. riboflavin synthase (EC 2.5.1.9), encoded by 760844.3.176_10.peg.
- ATP + Riboflavin → ADP + FMN + H+ in the cytosol. Riboflavin Kinase (EC 2.7.1.26), encoded by 760844.3.547_17_19.peg.
- ATP + FMN + H+ → FAD + Diphosphate in the cytosol. FMN Adenylyltransferase (EC 2.7.7.2), encoded by 760844.3.547_17_19.peg.
- 2,5-Diamino-6-(ribosylamino)-4-(3H)-pyrimidinone 5-phosphate + H2O + H+ → 5-Amino-6-(5-phosphoribosylamino)uracil + Ammonium in the cytosol. diaminohydroxyphosphoribosylaminopryrimidine deaminase (25drapp) (EC 3.5.4.26), encoded by 760844.3.177_2_5.peg.
- 5-Amino-6-(5-phosphoribosylamino)uracil + H+ + NADPH → 5-Amino-6-(5-phosphoribitylamino)uracil + NADP+ in the cytosol. 5-amino-6-(5-phosphoribosylamino)uracil reductase (EC 1.1.1.193), encoded by 760844.3.177_2_5.peg.
- 4 Fe2+ + 4 H+ + O2 → 4 Fe3+ + 2 H2O in the cytosol. Ferroxidase (EC 1.16.3.1), encoded by SPAR103_RS10090.
- GTP + 3 H2O → 2,5-Diamino-6-hydroxy-4-(5-phosphoribosylamino)-pyrimidine + Formate + 2 H+ + Diphosphate in the cytosol. GTP cyclohydrolase II (EC 3.5.4.25), encoded by 760844.3.175_6.peg.
- 2,5-Diamino-6-hydroxy-4-(5-phosphoribosylamino)-pyrimidine + H2O + H+ → 5-Amino-6-(5-phosphoribosylamino)uracil + Ammonium in the cytosol. diaminohydroxyphosphoribosylaminopyrimidine deaminase (EC 3.5.4.26), encoded by SPAR103_RS04285 and SPAR103_RS04285.
- ATP + GTP → AMP + Guanosine 3-diphosphate 5-triphosphate + H+ in the cytosol. GTP diphosphokinase (EC 2.7.6.5), encoded by SPAR103_RS10600 or SPAR103_RS05930.